One subsystem of KBase model GCF_000242635.2, a genome-scale metabolic model of Solitalea canadensis DSM 3403: 3 reactions and 3 genes.
The model file names no subsystems; reactions are grouped by the subsystem or pathway that their identifiers have in BiGG, VMH, KEGG or MetaCyc, so a group may be only a fragment of its pathway.

reaction | equation | compartment | EC | gene rule | PMID
6-Carboxyhexanoyl-CoA:L-alanine C-carboxyhexanoyltransferase (decarboxylating) | L-Alanine + H+ + Pimeloyl-CoA => CoA + CO2 + 8-Amino-7-oxononanoate | cytosol | 2.3.1.47 | SOLCA_RS06735 | -
S-Adenosyl-L-methionine:8-amino-7-oxononanoate aminotransferase | S-Adenosyl-L-methionine + 8-Amino-7-oxononanoate <=> 7-8-Diaminononanoate + S-Adenosyl-4-methylthio-2-oxobutanoate | cytosol | 2.6.1.62 | SOLCA_RS10160 | -
7,8-Diaminononanoate:carbon-dioxide cyclo-ligase | ATP + CO2 + 7-8-Diaminononanoate => ADP + Phosphate + 3 H+ + Dethiobiotin | cytosol | 6.3.3.3 | SOLCA_RS06725 | -

Genes: SOLCA_RS10160, SOLCA_RS06725, SOLCA_RS06735

Subsystem: Biotin metabolism